Oscillatoria-nigro-viridis (paromita98/RECONSTRUCTION-OF-GENOME-SCALE-METABOLIC-MODEL): acyl-[acyl-carrier protein] thioesterase pathway
Organism: an organism or community that the file does not name
6 reactions and 3 genes.

1. Dodecanoyl-[acyl-carrier-protein] hydrolase, EC 3.1.2.21
   H2O + Dodecanoyl-ACP → H+ + ACP + ddca  (cytosol)
   Genes: NC_019729_1_3265960_3268197 or NC_019729_1_4676274_4674046 or NC_019763_1_259536_257080

2. fatty-acyl-ACP hydrolase, EC 3.1.2.14
   H2O + Decanoyl-ACP → H+ + ACP + Decanoate  (cytosol)

3. fatty-acyl-ACP hydrolase, EC 3.1.2.14
   H2O + Myristoyl-ACP → H+ + ACP + Myristic acid  (cytosol)

4. fatty-acyl-ACP hydrolase, EC 3.1.2.14
   H2O + Octanoyl-ACP → H+ + ACP + octanoate  (cytosol)

5. fatty-acyl-ACP hydrolase, EC 3.1.2.14
   H2O + Octadecanoyl-ACP → H+ + ACP + ocdca  (cytosol)

6. RXN-9548, EC 3.1.2.14
   H2O + Stearoyl-[acyl-carrier protein] → H+ + ACP + ocdca  (cytosol)

Genes: NC_019729_1_3265960_3268197, NC_019729_1_4676274_4674046, NC_019763_1_259536_257080